A KEGG organism pathway
Organism: Caulobacter sp. FWC26 (Prokaryotes > Bacteria > Alphaproteobacteria > Caulobacter)
Derived from the reference map by orthology, which does not show that the pathway is active here.
Only part of this genome's gene assignments is listed here.

[Reactions]
  D-Glucose 1-phosphate => UDP-glucose. UTP + D-Glucose 1-phosphate <=> Diphosphate + UDP-glucose (R00289, EC 2.7.7.9). Catalysed by UTP--glucose-1-phosphate uridylyltransferase: CSW63_22550.
  D-Glucose 1-phosphate <=> D-Glucose 6-phosphate (R08639, EC 5.4.2.2). Catalysed by phosphoglucomutase: CSW63_02250; phosphomannomutase / phosphoglucomutase: CSW63_16235.
  D-Glucose => D-Glucose 6-phosphate. ATP + D-Glucose <=> ADP + D-Glucose 6-phosphate (R00299, EC 2.7.1.2). Catalysed by glucokinase: glk (CSW63_10115).
  D-Glucose 6-phosphate <=> D-Fructose 6-phosphate (R00771, EC 5.3.1.9). Catalysed by glucose-6-phosphate isomerase: CSW63_21445.
  UDP-glucose + D-Glucose 6-phosphate => alpha,alpha'-Trehalose 6-phosphate. UDP-glucose + alpha-D-Glucose 6-phosphate <=> UDP + alpha,alpha'-Trehalose 6-phosphate (R02737, EC 2.4.1.15). Catalysed by trehalose 6-phosphate synthase: otsA (CSW63_15255).
  alpha,alpha'-Trehalose 6-phosphate => alpha,alpha-Trehalose. alpha,alpha'-Trehalose 6-phosphate + H2O <=> alpha,alpha-Trehalose + Orthophosphate (R02778, EC 3.1.3.12). Catalysed by trehalose 6-phosphate phosphatase: otsB (CSW63_15250).
  Cellobiose => D-Glucose. Cellobiose + H2O <=> 2 D-Glucose (R00306, EC 3.2.1.21). Catalysed by beta-glucosidase: CSW63_06175, CSW63_08145, CSW63_10125, CSW63_12160, CSW63_15060, CSW63_15065, CSW63_17825, CSW63_18290, CSW63_19160; beta-glucosidase: CSW63_09660, CSW63_21655.
  Cellulose => Cellodextrin. Cellulose + H2O <=> Cellulose + Cellodextrin (R11307, EC 3.2.1.4). Catalysed by endoglucanase: CSW63_16020.
  Cellodextrin => Cellobiose + D-Glucose. Cellodextrin + (n-2) H2O <=> (n-2) D-Glucose + Cellobiose (R02887, EC 3.2.1.21). Catalysed by beta-glucosidase: CSW63_06175, CSW63_08145, CSW63_10125, CSW63_12160, CSW63_15060, CSW63_15065, CSW63_17825, CSW63_18290, CSW63_19160; beta-glucosidase: CSW63_09660, CSW63_21655.
  Cellodextrin <=> Cellobiose (R11308, EC 3.2.1.4). Catalysed by endoglucanase: CSW63_16020.
  Starch => D-Glucose. Starch + H2O <=> D-Glucose + Starch (R01790, EC 3.2.1.3). Catalysed by glucoamylase: CSW63_16340.
  Maltose => D-Glucose. Maltose + H2O <=> 2 D-Glucose (R00028, EC 3.2.1.20). Catalysed by alpha-glucosidase: CSW63_16355.
  Dextrin => D-Glucose. Dextrin + H2O <=> D-Glucose + Dextrin (R01791, EC 3.2.1.3). Catalysed by glucoamylase: CSW63_16340.
  Sucrose => D-Glucose + D-Fructose. Sucrose + H2O <=> D-Fructose + D-Glucose (R00801, EC 3.2.1.20). Catalysed by alpha-glucosidase: CSW63_16355.
  D-Fructose => D-Fructose 6-phosphate. ATP + D-Fructose <=> ADP + D-Fructose 6-phosphate (R00760, EC 2.7.1.4). Catalysed by fructokinase: CSW63_08425, CSW63_15175.
  Sucrose => D-Fructose + Amylose. Sucrose + Amylose <=> D-Fructose + Amylose (R01823, EC 2.4.1.4). Catalysed by amylosucrase: CSW63_15170.
  beta-D-Glucoside => D-Glucose. beta-D-Glucoside + H2O <=> D-Glucose + ROH (R03527, EC 3.2.1.21). Catalysed by beta-glucosidase: CSW63_06175, CSW63_08145, CSW63_10125, CSW63_12160, CSW63_15060, CSW63_15065, CSW63_17825, CSW63_18290, CSW63_19160; beta-glucosidase: CSW63_09660, CSW63_21655.

This pathway is Starch and sucrose metabolism - Caulobacter sp. FWC26.
KEGG pathway cauf00500
Class: Metabolism > Carbohydrate metabolism
